Pathway: Biosynthesis of secondary metabolites - Streptomyces phaeolivaceus (part 1 of 3)
KEGG pathway sphv01110
Organism: Streptomyces phaeolivaceus (Prokaryotes > Bacteria > Actinomycetota > Streptomyces)
The steps and any description are KEGG's general ones. This genome's genes are matched to them by orthology.
Class: Pathway map

## Valine/isoleucine biosynthesis, pyruvate => valine / 2-oxobutanoate => isoleucine (module M00019, complete in this genome)
1) Pyruvate <=> (S)-2-Acetolactate. (S)-2-Acetolactate + CO2 <=> 2 Pyruvate (R00226, EC 2.2.1.6). Catalysed by acetolactate synthase I/II/III large subunit: F9278_16630, F9278_34935, F9278_41580; acetolactate synthase I/III small subunit: ilvN (F9278_34940).
2) (S)-2-Acetolactate <=> 3-Hydroxy-3-methyl-2-oxobutanoic acid (R05071, EC 1.1.1.86). Catalysed by ketol-acid reductoisomerase: F9278_03390, ilvC (F9278_34945).
3) 3-Hydroxy-3-methyl-2-oxobutanoic acid <=> (R)-2,3-Dihydroxy-3-methylbutanoate. (R)-2,3-Dihydroxy-3-methylbutanoate + NADP+ <=> 3-Hydroxy-3-methyl-2-oxobutanoic acid + NADPH + H+ (R04440, EC 1.1.1.86). Catalysed by ketol-acid reductoisomerase: F9278_03390, ilvC.
* Alternative to steps 2-3: (S)-2-Acetolactate => (R)-2,3-Dihydroxy-3-methylbutanoate. (R)-2,3-Dihydroxy-3-methylbutanoate + NADP+ <=> (S)-2-Acetolactate + NADPH + H+ (R04439, EC 1.1.1.86). Catalysed by ketol-acid reductoisomerase: F9278_03390, ilvC.
4) (R)-2,3-Dihydroxy-3-methylbutanoate <=> 3-Methyl-2-oxobutanoic acid. (R)-2,3-Dihydroxy-3-methylbutanoate <=> 3-Methyl-2-oxobutanoic acid + H2O (R04441, EC 4.2.1.9). Catalysed by dihydroxy-acid dehydratase: ilvD (F9278_29310).
5) 3-Methyl-2-oxobutanoic acid <=> L-Valine. L-Valine + 2-Oxoglutarate <=> 3-Methyl-2-oxobutanoic acid + L-Glutamate (R01214, EC 2.6.1.42). Catalysed by branched-chain amino acid aminotransferase: F9278_07220, F9278_34645, F9278_35010.
6) New starting compound: 2-Oxobutanoate <=> (S)-2-Aceto-2-hydroxybutanoate. Pyruvate + 2-Oxobutanoate <=> (S)-2-Aceto-2-hydroxybutanoate + CO2 (R08648, EC 2.2.1.6). Catalysed by acetolactate synthase I/II/III large subunit: F9278_16630, F9278_34935, F9278_41580; acetolactate synthase I/III small subunit: ilvN.
7) (S)-2-Aceto-2-hydroxybutanoate <=> (R)-3-Hydroxy-3-methyl-2-oxopentanoate (R05069, EC 1.1.1.86). Catalysed by ketol-acid reductoisomerase: F9278_03390, ilvC.
8) (R)-3-Hydroxy-3-methyl-2-oxopentanoate <=> (R)-2,3-Dihydroxy-3-methylpentanoate. (R)-2,3-Dihydroxy-3-methylpentanoate + NADP+ <=> (R)-3-Hydroxy-3-methyl-2-oxopentanoate + NADPH + H+ (R05068, EC 1.1.1.86). Catalysed by ketol-acid reductoisomerase: F9278_03390, ilvC.
9) (R)-2,3-Dihydroxy-3-methylpentanoate <=> (S)-3-Methyl-2-oxopentanoic acid. (R)-2,3-Dihydroxy-3-methylpentanoate <=> (S)-3-Methyl-2-oxopentanoic acid + H2O (R05070, EC 4.2.1.9). Catalysed by dihydroxy-acid dehydratase: ilvD.
10) (S)-3-Methyl-2-oxopentanoic acid <=> L-Isoleucine. L-Isoleucine + 2-Oxoglutarate <=> (S)-3-Methyl-2-oxopentanoic acid + L-Glutamate (R02199, EC 2.6.1.42). Catalysed by branched-chain amino acid aminotransferase: F9278_07220, F9278_34645, F9278_35010.

## Histidine biosynthesis, PRPP => histidine (module M00026, complete in this genome)
1) 5-Phospho-alpha-D-ribose 1-diphosphate <=> 1-(5-Phospho-D-ribosyl)-ATP. 1-(5-Phospho-D-ribosyl)-ATP + Diphosphate <=> ATP + 5-Phospho-alpha-D-ribose 1-diphosphate (R01071, EC 2.4.2.17). Catalysed by ATP phosphoribosyltransferase: F9278_06685.
2) 1-(5-Phospho-D-ribosyl)-ATP <=> Phosphoribosyl-AMP. 1-(5-Phospho-D-ribosyl)-ATP + H2O <=> Phosphoribosyl-AMP + Diphosphate (R04035, EC 3.6.1.31). Catalysed by phosphoribosyl-ATP pyrophosphohydrolase: F9278_06690.
3) Phosphoribosyl-AMP <=> 5-(5-Phospho-D-ribosylaminoformimino)-1-(5-phosphoribosyl)-imidazole-4-carboxamide. Phosphoribosyl-AMP + H2O <=> 5-(5-Phospho-D-ribosylaminoformimino)-1-(5-phosphoribosyl)-imidazole-4-carboxamide (R04037, EC 3.5.4.19). Catalysed by phosphoribosyl-AMP cyclohydrolase: hisI (F9278_10520).
4) 5-(5-Phospho-D-ribosylaminoformimino)-1-(5-phosphoribosyl)-imidazole-4-carboxamide <=> N-(5'-Phospho-D-1'-ribulosylformimino)-5-amino-1-(5''-phospho-D-ribosyl)-4-imidazolecarboxamide (R04640, EC 5.3.1.16). Catalysed by phosphoribosyl isomerase A: priA (F9278_10540).
5) N-(5'-Phospho-D-1'-ribulosylformimino)-5-amino-1-(5''-phospho-D-ribosyl)-4-imidazolecarboxamide <=> D-erythro-1-(Imidazol-4-yl)glycerol 3-phosphate. N-(5'-Phospho-D-1'-ribulosylformimino)-5-amino-1-(5''-phospho-D-ribosyl)-4-imidazolecarboxamide + L-Glutamine <=> D-erythro-1-(Imidazol-4-yl)glycerol 3-phosphate + 1-(5'-Phosphoribosyl)-5-amino-4-imidazolecarboxamide + L-Glutamate (R04558, EC 4.3.2.10). Catalysed by imidazole glycerol-phosphate synthase subunit HisF: hisF (F9278_10530); imidazole glycerol-phosphate synthase subunit HisH: hisH (F9278_10545).
6) D-erythro-1-(Imidazol-4-yl)glycerol 3-phosphate <=> 3-(Imidazol-4-yl)-2-oxopropyl phosphate. D-erythro-1-(Imidazol-4-yl)glycerol 3-phosphate <=> 3-(Imidazol-4-yl)-2-oxopropyl phosphate + H2O (R03457, EC 4.2.1.19). Catalysed by imidazoleglycerol-phosphate dehydratase: hisB (F9278_10550).
7) 3-(Imidazol-4-yl)-2-oxopropyl phosphate <=> L-Histidinol phosphate. L-Histidinol phosphate + 2-Oxoglutarate <=> 3-(Imidazol-4-yl)-2-oxopropyl phosphate + L-Glutamate (R03243, EC 2.6.1.9). Catalysed by histidinol-phosphate aminotransferase: F9278_09285, F9278_10555, hisC (F9278_23795), F9278_37020.
8) L-Histidinol phosphate <=> L-Histidinol. L-Histidinol phosphate + H2O <=> L-Histidinol + Orthophosphate (R03013, EC 3.1.3.15). Catalysed by histidinol-phosphatase: hisN (F9278_33145).
9) L-Histidinol <=> L-Histidinal. L-Histidinol + NAD+ <=> L-Histidinal + NADH + H+ (R03012, EC 1.1.1.23). Catalysed by histidinol dehydrogenase: hisD (F9278_10560).
10) L-Histidinal <=> L-Histidine. L-Histidinal + H2O + NAD+ <=> L-Histidine + NADH + H+ (R01163, EC 1.1.1.23). Catalysed by histidinol dehydrogenase: hisD.

## C5 isoprenoid biosynthesis, non-mevalonate pathway (module M00096, complete in this genome)
1) D-Glyceraldehyde 3-phosphate + Pyruvate <=> 1-Deoxy-D-xylulose 5-phosphate. Pyruvate + D-Glyceraldehyde 3-phosphate <=> 1-Deoxy-D-xylulose 5-phosphate + CO2 (R05636, EC 2.2.1.7). Catalysed by 1-deoxy-D-xylulose-5-phosphate synthase: dxs (F9278_37525), dxs (F9278_40825).
2) 1-Deoxy-D-xylulose 5-phosphate <=> 2-C-Methyl-D-erythritol 4-phosphate. 2-C-Methyl-D-erythritol 4-phosphate + NADP+ <=> 1-Deoxy-D-xylulose 5-phosphate + NADPH + H+ (R05688, EC 1.1.1.267). Catalysed by 1-deoxy-D-xylulose-5-phosphate reductoisomerase: F9278_35850.
3) 2-C-Methyl-D-erythritol 4-phosphate <=> 4-(Cytidine 5'-diphospho)-2-C-methyl-D-erythritol. 2-C-Methyl-D-erythritol 4-phosphate + CTP <=> 4-(Cytidine 5'-diphospho)-2-C-methyl-D-erythritol + Diphosphate (R05633, EC 2.7.7.60). Catalysed by 2-C-methyl-D-erythritol 4-phosphate cytidylyltransferase: F9278_21610.
4) 4-(Cytidine 5'-diphospho)-2-C-methyl-D-erythritol <=> 2-Phospho-4-(cytidine 5'-diphospho)-2-C-methyl-D-erythritol. 4-(Cytidine 5'-diphospho)-2-C-methyl-D-erythritol + ATP <=> 2-Phospho-4-(cytidine 5'-diphospho)-2-C-methyl-D-erythritol + ADP (R05634, EC 2.7.1.148). Catalysed by 4-diphosphocytidyl-2-C-methyl-D-erythritol kinase: F9278_19335.
5) 2-Phospho-4-(cytidine 5'-diphospho)-2-C-methyl-D-erythritol <=> 2-C-Methyl-D-erythritol 2,4-cyclodiphosphate. 2-Phospho-4-(cytidine 5'-diphospho)-2-C-methyl-D-erythritol <=> 2-C-Methyl-D-erythritol 2,4-cyclodiphosphate + CMP (R05637, EC 4.6.1.12). Catalysed by 2-C-methyl-D-erythritol 2,4-cyclodiphosphate synthase: F9278_21605.
6) 2-C-Methyl-D-erythritol 2,4-cyclodiphosphate <=> 1-Hydroxy-2-methyl-2-butenyl 4-diphosphate. 2-C-Methyl-D-erythritol 2,4-cyclodiphosphate + 2 Reduced ferredoxin <=> 1-Hydroxy-2-methyl-2-butenyl 4-diphosphate + H2O + 2 Oxidized ferredoxin (R08689, EC 1.17.7.1). Catalysed by (E)-4-hydroxy-3-methylbut-2-enyl-diphosphate synthase: ispG (F9278_35860), ispG (F9278_40820). Alternatively: 1-Hydroxy-2-methyl-2-butenyl 4-diphosphate + H2O + Oxidized flavodoxin <=> 2-C-Methyl-D-erythritol 2,4-cyclodiphosphate + Reduced flavodoxin (R10859, EC 1.17.7.3). Catalysed by (E)-4-hydroxy-3-methylbut-2-enyl-diphosphate synthase: ispG.
7) 1-Hydroxy-2-methyl-2-butenyl 4-diphosphate <=> Isopentenyl diphosphate. 1-Hydroxy-2-methyl-2-butenyl 4-diphosphate + 2 Reduced ferredoxin + 2 H+ <=> Isopentenyl diphosphate + 2 Oxidized ferredoxin + H2O (R05884, EC 1.17.7.4). Catalysed by 4-hydroxy-3-methylbut-2-en-1-yl diphosphate reductase: F9278_32495.
8) Isopentenyl diphosphate <=> Dimethylallyl diphosphate (R01123, EC 5.3.3.2). Catalysed by isopentenyl-diphosphate Delta-isomerase: F9278_40725.

## Threonine biosynthesis, aspartate => homoserine => threonine (module M00018, complete in this genome)
1) L-Aspartate <=> 4-Phospho-L-aspartate. ATP + L-Aspartate <=> ADP + 4-Phospho-L-aspartate (R00480, EC 2.7.2.4). Catalysed by aspartate kinase: F9278_26820.
2) 4-Phospho-L-aspartate <=> L-Aspartate 4-semialdehyde. L-Aspartate 4-semialdehyde + Orthophosphate + NADP+ <=> 4-Phospho-L-aspartate + NADPH + H+ (R02291, EC 1.2.1.11). Catalysed by aspartate-semialdehyde dehydrogenase: F9278_14440, F9278_26825.
3) L-Aspartate 4-semialdehyde <=> L-Homoserine. L-Homoserine + NAD+ <=> L-Aspartate 4-semialdehyde + NADH + H+ (R01773, EC 1.1.1.3). Catalysed by homoserine dehydrogenase: F9278_33795. Alternatively: L-Homoserine + NADP+ <=> L-Aspartate 4-semialdehyde + NADPH + H+ (R01775, EC 1.1.1.3). Catalysed by homoserine dehydrogenase: F9278_33795.
4) L-Homoserine <=> O-Phospho-L-homoserine. ATP + L-Homoserine <=> ADP + O-Phospho-L-homoserine (R01771, EC 2.7.1.39). Catalysed by homoserine kinase: F9278_33805.
5) O-Phospho-L-homoserine <=> L-Threonine. O-Phospho-L-homoserine + H2O <=> L-Threonine + Orthophosphate (R01466, EC 4.2.3.1). Catalysed by threonine synthase: F9278_21405, F9278_32540, F9278_33800.

## Ornithine-ammonia cycle (module M00978, complete in this genome)
1) Ammonia <=> L-Glutamine. ATP + L-Glutamate + Ammonia <=> ADP + Orthophosphate + L-Glutamine (R00253, EC 6.3.1.2). Catalysed by glutamine synthetase: F9278_07650, glnA (F9278_11360), F9278_11415, F9278_11590, F9278_27660, glnT (F9278_28570).
2) L-Glutamine <=> Carbamoyl phosphate. 2 ATP + L-Glutamine + HCO3- + H2O <=> 2 ADP + Orthophosphate + L-Glutamate + Carbamoyl phosphate (R00575, EC 6.3.5.5). Catalysed by carbamoyl-phosphate synthase large subunit: carB (F9278_06885); carbamoyl-phosphate synthase small subunit: carA (F9278_06890).
3) Carbamoyl phosphate <=> L-Citrulline. Carbamoyl phosphate + L-Ornithine <=> Orthophosphate + L-Citrulline (R01398, EC 2.1.3.3). Catalysed by ornithine carbamoyltransferase: argF (F9278_19860), F9278_28265, argF (F9278_37170).
4) L-Citrulline <=> N-(L-Arginino)succinate. ATP + L-Citrulline + L-Aspartate <=> AMP + Diphosphate + N-(L-Arginino)succinate (R01954, EC 6.3.4.5). Catalysed by argininosuccinate synthase: argG (F9278_25000).
5) N-(L-Arginino)succinate <=> L-Arginine. N-(L-Arginino)succinate <=> Fumarate + L-Arginine (R01086, EC 4.3.2.1). Catalysed by argininosuccinate lyase: argH (F9278_07365).
6) L-Arginine <=> CO2 + Ammonia. L-Arginine + 2 H2O <=> L-Ornithine + CO2 + 2 Ammonia (R13308, EC 3.5.3.27). Catalysed by arginine dihydrolase: F9278_05675.

## Pantothenate biosynthesis, valine/L-aspartate => pantothenate (module M00119, complete in this genome)
1) L-Valine <=> 3-Methyl-2-oxobutanoic acid. Reaction R01214 (F9278_07220, F9278_34645, F9278_35010), as in step 5 of module M00019.
2) 3-Methyl-2-oxobutanoic acid <=> 2-Dehydropantoate. 5,10-Methylenetetrahydrofolate + 3-Methyl-2-oxobutanoic acid + H2O <=> Tetrahydrofolate + 2-Dehydropantoate (R01226, EC 2.1.2.11). Catalysed by 3-methyl-2-oxobutanoate hydroxymethyltransferase: panB (F9278_11635).
3) 2-Dehydropantoate <=> (R)-Pantoate. (R)-Pantoate + NADP+ <=> 2-Dehydropantoate + NADPH + H+ (R02472, EC 1.1.1.169). Catalysed by 2-dehydropantoate 2-reductase: F9278_12420, F9278_38200.
4) New starting compound: L-Aspartate <=> beta-Alanine. L-Aspartate <=> beta-Alanine + CO2 (R00489, EC 4.1.1.11, 4.1.1.15). Catalysed by aspartate 1-decarboxylase: F9278_42380, F9278_45215; glutamate decarboxylase: F9278_29005.
5) (R)-Pantoate + beta-Alanine <=> Pantothenate. ATP + (R)-Pantoate + beta-Alanine <=> AMP + Diphosphate + Pantothenate (R02473, EC 6.3.2.1). Catalysed by pantoate--beta-alanine ligase: F9278_29155.

## Deferoxamine biosynthesis, lysine => deferoxamine E/B (module M01053, complete in this genome)
1) L-Lysine <=> Cadaverine. L-Lysine <=> Cadaverine + CO2 (R00462, EC 4.1.1.18). Catalysed by lysine decarboxylase: desA (F9278_16750).
2) Cadaverine => N-Hydroxycadaverine. Cadaverine + FADH2 + Oxygen <=> N-Hydroxycadaverine + FAD + H2O (R13598, EC 1.14.13.-). Catalysed by putrescine/cadaverine/1,3-diaminopropane N-hydroxylase: F9278_10310, F9278_16755.
3) N-Hydroxycadaverine => N1-Hydroxy-N1-succinylcadaverine. N-Hydroxycadaverine + Succinyl-CoA <=> N1-Hydroxy-N1-succinylcadaverine + CoA (R13599, EC 2.3.1.-). Catalysed by hydroxycadaverine acyltransferase: F9278_16760.
4) N1-Hydroxy-N1-succinylcadaverine => Desferrioxamine G1. 3 N1-Hydroxy-N1-succinylcadaverine + ATP <=> Desferrioxamine G1 + Diphosphate + AMP + H2O (R13601, EC 6.3.2.-). Catalysed by desferrioxamine E synthetase: F9278_16765.
5) Desferrioxamine G1 => Desferrioxamine E. Desferrioxamine G1 + ATP <=> Desferrioxamine E + Diphosphate + AMP (R13602, EC 2.3.1.-). Catalysed by desferrioxamine E synthetase: F9278_16765.
6) From the product of step 2: N-Hydroxycadaverine => N-Hydroxy-N-acetylcadaverine. N-Hydroxycadaverine + Acetyl-CoA <=> N-Hydroxy-N-acetylcadaverine + CoA (R13600). Catalysed by hydroxycadaverine acyltransferase: F9278_16760.
7) N-Hydroxy-N-acetylcadaverine + N1-Hydroxy-N1-succinylcadaverine => Deferoxamine. Reaction R13603. No gene is listed for this step.

## Leucine biosynthesis, 2-oxoisovalerate => 2-oxoisocaproate (module M00432, complete in this genome)
1) 3-Methyl-2-oxobutanoic acid + Acetyl-CoA <=> alpha-Isopropylmalate. alpha-Isopropylmalate + CoA <=> Acetyl-CoA + 3-Methyl-2-oxobutanoic acid + H2O (R01213, EC 2.3.3.13). Catalysed by 2-isopropylmalate synthase: leuA (F9278_13760), F9278_34625, F9278_35020.
2) alpha-Isopropylmalate <=> (2R,3S)-3-Isopropylmalate. alpha-Isopropylmalate <=> 2-Isopropylmaleate + H2O (R03968, EC 4.2.1.33). Catalysed by 3-isopropylmalate/(R)-2-methylmalate dehydratase large subunit: leuC (F9278_35170); 3-isopropylmalate/(R)-2-methylmalate dehydratase small subunit: leuD (F9278_35175). Then: (2R,3S)-3-Isopropylmalate <=> 2-Isopropylmaleate + H2O (R04001, EC 4.2.1.33). Catalysed by 3-isopropylmalate/(R)-2-methylmalate dehydratase large subunit: leuC; 3-isopropylmalate/(R)-2-methylmalate dehydratase small subunit: leuD.
3) (2R,3S)-3-Isopropylmalate => 4-Methyl-2-oxopentanoate. (2R,3S)-3-Isopropylmalate + NAD+ <=> (2S)-2-Isopropyl-3-oxosuccinate + NADH + H+ (R04426, EC 1.1.1.85). Catalysed by 3-isopropylmalate dehydrogenase: F9278_35005, F9278_45295. Then: 4-Methyl-2-oxopentanoate + CO2 <=> (2S)-2-Isopropyl-3-oxosuccinate (R01652). Non-enzymatic.

## dTDP-L-Rha biosynthesis, Glc-1P => dTDP-L-Rha (module M00793, complete in this genome)
1) D-Glucose 1-phosphate <=> dTDP-glucose. dTTP + D-Glucose 1-phosphate <=> Diphosphate + dTDP-glucose (R02328, EC 2.7.7.24). Catalysed by glucose-1-phosphate thymidylyltransferase: rfbA (F9278_28170).
2) dTDP-glucose <=> dTDP-4-oxo-6-deoxy-D-glucose. dTDP-glucose <=> dTDP-4-oxo-6-deoxy-D-glucose + H2O (R06513, EC 4.2.1.46). Catalysed by dTDP-glucose 4,6-dehydratase: rfbB (F9278_28145).
3) dTDP-4-oxo-6-deoxy-D-glucose <=> dTDP-4-dehydro-beta-L-rhamnose (R06514, EC 5.1.3.13). Catalysed by dTDP-4-dehydrorhamnose 3,5-epimerase: rfbC (F9278_28135).
4) dTDP-4-dehydro-beta-L-rhamnose <=> dTDP-L-rhamnose. dTDP-L-rhamnose + NADP+ <=> dTDP-4-dehydro-beta-L-rhamnose + NADPH + H+ (R02777, EC 1.1.1.133). Catalysed by dTDP-4-dehydrorhamnose reductase: rfbD (F9278_28140).

## C10-C20 isoprenoid biosynthesis, bacteria (module M00364, complete in this genome)
1) Dimethylallyl diphosphate + Isopentenyl diphosphate <=> Geranyl diphosphate. Dimethylallyl diphosphate + Isopentenyl diphosphate <=> Diphosphate + Geranyl diphosphate (R01658, EC 2.5.1.1). Catalysed by geranylgeranyl diphosphate synthase, type I: F9278_33380, F9278_40800.
2) Geranyl diphosphate + Isopentenyl diphosphate <=> trans,trans-Farnesyl diphosphate. Geranyl diphosphate + Isopentenyl diphosphate <=> Diphosphate + trans,trans-Farnesyl diphosphate (R02003, EC 2.5.1.10). Catalysed by geranylgeranyl diphosphate synthase, type I: F9278_33380, F9278_40800.
3) trans,trans-Farnesyl diphosphate + Isopentenyl diphosphate <=> Geranylgeranyl diphosphate. trans,trans-Farnesyl diphosphate + Isopentenyl diphosphate <=> Diphosphate + Geranylgeranyl diphosphate (R02061, EC 2.5.1.29). Catalysed by geranylgeranyl diphosphate synthase, type I: F9278_33380, F9278_40800.

## Heme biosynthesis, plants and bacteria, glutamate => heme (module M00121, partly present)
1) L-Glutamate <=> L-Glutamyl-tRNA(Glu). tRNA(Glu) + L-Glutamate + ATP <=> L-Glutamyl-tRNA(Glu) + Diphosphate + AMP (R05578, EC 6.1.1.17). Catalysed by glutamyl-tRNA synthetase: F9278_35115.
2) L-Glutamyl-tRNA(Glu) <=> (S)-4-Amino-5-oxopentanoate. Reaction R04109. No gene is listed for this step.
3) (S)-4-Amino-5-oxopentanoate <=> 5-Aminolevulinate. 5-Aminolevulinate <=> (S)-4-Amino-5-oxopentanoate (R02272, EC 5.4.3.8). Catalysed by glutamate-1-semialdehyde 2,1-aminomutase: hemL (F9278_29705), F9278_41930.
4) 5-Aminolevulinate <=> Porphobilinogen. 2 5-Aminolevulinate <=> Porphobilinogen + 2 H2O (R00036, EC 4.2.1.24). Catalysed by porphobilinogen synthase: hemB (F9278_29485).
5) Porphobilinogen <=> Hydroxymethylbilane. 4 Porphobilinogen + H2O <=> Hydroxymethylbilane + 4 Ammonia (R00084, EC 2.5.1.61). Catalysed by hydroxymethylbilane synthase: hemC (F9278_29460), hemC (F9278_44080).
6) Hydroxymethylbilane <=> Uroporphyrinogen III. Hydroxymethylbilane <=> Uroporphyrinogen III + H2O (R03165, EC 4.2.1.75). Catalysed by uroporphyrinogen-III synthase: F9278_17790; uroporphyrinogen III methyltransferase / synthase: F9278_29465.
7) Uroporphyrinogen III <=> Coproporphyrinogen III. Uroporphyrinogen III <=> Coproporphyrinogen III + 4 CO2 (R03197, EC 4.1.1.37). Catalysed by uroporphyrinogen decarboxylase: hemE (F9278_37655).
8) Coproporphyrinogen III <=> Protoporphyrinogen IX. Coproporphyrinogen III + 2 S-Adenosyl-L-methionine <=> Protoporphyrinogen IX + 2 CO2 + 2 L-Methionine + 2 5'-Deoxyadenosine (R06895, EC 1.3.98.3). Catalysed by oxygen-independent coproporphyrinogen III oxidase: F9278_43860.
9) Protoporphyrinogen IX <=> Protoporphyrin. Protoporphyrinogen IX + 3 Oxygen <=> Protoporphyrin + 3 Hydrogen peroxide (R03222, EC 1.3.3.4). Catalysed by protoporphyrinogen/coproporphyrinogen III oxidase: hemG (F9278_37680). Alternatively: Protoporphyrinogen IX + 3 Quinone <=> Protoporphyrin + 3 Hydroquinone (R09489, EC 1.3.5.3). Catalysed by menaquinone-dependent protoporphyrinogen oxidase: F9278_19985.
10) Protoporphyrin <=> Heme. Protoporphyrin + Fe2+ <=> Heme + 2 H+ (R00310, EC 4.98.1.1). Catalysed by protoporphyrin/coproporphyrin ferrochelatase: F9278_36910.

## Lysine biosynthesis, DAP aminotransferase pathway, aspartate => lysine (module M00527, partly present)
1) L-Aspartate <=> 4-Phospho-L-aspartate. Reaction R00480 (F9278_26820), as in step 1 of module M00018.
2) 4-Phospho-L-aspartate <=> L-Aspartate 4-semialdehyde. Reaction R02291 (F9278_14440, F9278_26825), as in step 2 of module M00018.
3) L-Aspartate 4-semialdehyde <=> (2S,4S)-4-Hydroxy-2,3,4,5-tetrahydrodipicolinate. L-Aspartate 4-semialdehyde + Pyruvate <=> (2S,4S)-4-Hydroxy-2,3,4,5-tetrahydrodipicolinate + H2O (R10147, EC 4.3.3.7). Catalysed by 4-hydroxy-tetrahydrodipicolinate synthase: F9278_09510, dapA (F9278_09630), F9278_13730, dapA (F9278_36000), F9278_41810.
4) (2S,4S)-4-Hydroxy-2,3,4,5-tetrahydrodipicolinate <=> 2,3,4,5-Tetrahydrodipicolinate. 2,3,4,5-Tetrahydrodipicolinate + NAD+ + H2O <=> (2S,4S)-4-Hydroxy-2,3,4,5-tetrahydrodipicolinate + NADH + H+ (R04198, EC 1.17.1.8). Catalysed by 4-hydroxy-tetrahydrodipicolinate reductase: F9278_35980, F9278_45190. Alternatively: 2,3,4,5-Tetrahydrodipicolinate + NADP+ + H2O <=> (2S,4S)-4-Hydroxy-2,3,4,5-tetrahydrodipicolinate + NADPH + H+ (R04199, EC 1.17.1.8). Catalysed by 4-hydroxy-tetrahydrodipicolinate reductase: F9278_35980, F9278_45190.
5) 2,3,4,5-Tetrahydrodipicolinate <=> LL-2,6-Diaminoheptanedioate. Reaction R07613. No gene is listed for this step.
6) LL-2,6-Diaminoheptanedioate <=> meso-2,6-Diaminoheptanedioate (R02735, EC 5.1.1.7). Catalysed by diaminopimelate epimerase: dapF (F9278_22600), F9278_36585.
7) meso-2,6-Diaminoheptanedioate <=> L-Lysine. meso-2,6-Diaminoheptanedioate <=> L-Lysine + CO2 (R00451, EC 4.1.1.20). Catalysed by diaminopimelate decarboxylase: F9278_01695, F9278_02375, F9278_18835, lysA (F9278_33790), F9278_41875.

## Siroheme biosynthesis, glutamyl-tRNA => siroheme (module M00846, partly present)
1) L-Glutamyl-tRNA(Glu) <=> (S)-4-Amino-5-oxopentanoate. Reaction R04109. No gene is listed for this step.
2) (S)-4-Amino-5-oxopentanoate <=> 5-Aminolevulinate. Reaction R02272 (hemL, F9278_41930), as in step 3 of module M00121.
3) 5-Aminolevulinate <=> Porphobilinogen. Reaction R00036 (hemB), as in step 4 of module M00121.
4) Porphobilinogen <=> Hydroxymethylbilane. Reaction R00084 (hemC), as in step 5 of module M00121.
5) Hydroxymethylbilane <=> Uroporphyrinogen III. Reaction R03165 (F9278_17790, F9278_29465), as in step 6 of module M00121.
6) Uroporphyrinogen III <=> Precorrin 2. 2 S-Adenosyl-L-methionine + Uroporphyrinogen III <=> 2 S-Adenosyl-L-homocysteine + Precorrin 2 (R03194, EC 2.1.1.107). Catalysed by uroporphyrin-III C-methyltransferase / precorrin-2 dehydrogenase / sirohydrochlorin ferrochelatase: cobA (F9278_07285); uroporphyrinogen III methyltransferase / synthase: F9278_29465.
7) Precorrin 2 <=> Sirohydrochlorin. Precorrin 2 + NAD+ <=> Sirohydrochlorin + NADH + H+ (R03947, EC 1.3.1.76). Catalysed by uroporphyrin-III C-methyltransferase / precorrin-2 dehydrogenase / sirohydrochlorin ferrochelatase: cobA.
8) Sirohydrochlorin <=> Siroheme. Siroheme + 2 H+ <=> Fe2+ + Sirohydrochlorin (R02864, EC 4.99.1.4). Catalysed by uroporphyrin-III C-methyltransferase / precorrin-2 dehydrogenase / sirohydrochlorin ferrochelatase: cobA.

## Shikimate pathway, phosphoenolpyruvate + erythrose-4P => chorismate (module M00022, partly present)
1) Phosphoenolpyruvate + D-Erythrose 4-phosphate <=> 2-Dehydro-3-deoxy-D-arabino-heptonate 7-phosphate. Phosphoenolpyruvate + D-Erythrose 4-phosphate + H2O <=> 2-Dehydro-3-deoxy-D-arabino-heptonate 7-phosphate + Orthophosphate (R01826, EC 2.5.1.54). Catalysed by 3-deoxy-7-phosphoheptulonate synthase: F9278_10905, F9278_17845, F9278_45700.
2) 2-Dehydro-3-deoxy-D-arabino-heptonate 7-phosphate <=> 3-Dehydroquinate. 2-Dehydro-3-deoxy-D-arabino-heptonate 7-phosphate <=> 3-Dehydroquinate + Orthophosphate (R03083, EC 4.2.3.4). Catalysed by 3-dehydroquinate synthase: F9278_06940.
3) 3-Dehydroquinate <=> 3-Dehydroshikimate. 3-Dehydroquinate <=> 3-Dehydroshikimate + H2O (R03084, EC 4.2.1.10). Catalysed by 3-dehydroquinate dehydratase II: aroQ (F9278_09940).
4) 3-Dehydroshikimate <=> Shikimate. Reaction R02413. No gene is listed for this step.
5) Shikimate <=> Shikimate 3-phosphate. ATP + Shikimate <=> ADP + Shikimate 3-phosphate (R02412, EC 2.7.1.71). Catalysed by shikimate kinase: F9278_06950.
6) Shikimate 3-phosphate <=> 5-O-(1-Carboxyvinyl)-3-phosphoshikimate. Phosphoenolpyruvate + Shikimate 3-phosphate <=> Orthophosphate + 5-O-(1-Carboxyvinyl)-3-phosphoshikimate (R03460, EC 2.5.1.19). Catalysed by 3-phosphoshikimate 1-carboxyvinyltransferase: aroA (F9278_16515), aroA (F9278_33165).
7) 5-O-(1-Carboxyvinyl)-3-phosphoshikimate <=> Chorismate. 5-O-(1-Carboxyvinyl)-3-phosphoshikimate <=> Chorismate + Orthophosphate (R01714, EC 4.2.3.5). Catalysed by chorismate synthase: aroC (F9278_06955).

## Tryptophan biosynthesis, chorismate => tryptophan (module M00023, partly present)
1) Chorismate <=> Anthranilate. Chorismate + Ammonia <=> Anthranilate + Pyruvate + H2O (R00985, EC 4.1.3.27). Catalysed by anthranilate synthase component I: F9278_10515. Alternatively: Chorismate + L-Glutamine <=> Anthranilate + Pyruvate + L-Glutamate (R00986, EC 4.1.3.27). Catalysed by anthranilate synthase component I: F9278_10515.
2) Anthranilate <=> N-(5-Phospho-D-ribosyl)anthranilate. N-(5-Phospho-D-ribosyl)anthranilate + Diphosphate <=> Anthranilate + 5-Phospho-alpha-D-ribose 1-diphosphate (R01073, EC 2.4.2.18). Catalysed by anthranilate phosphoribosyltransferase: trpD (F9278_11080), F9278_27465.
3) N-(5-Phospho-D-ribosyl)anthranilate <=> 1-(2-Carboxyphenylamino)-1-deoxy-D-ribulose 5-phosphate (R03509, EC 5.3.1.24). Catalysed by phosphoribosylanthranilate isomerase: F9278_04085; phosphoribosyl isomerase A: priA.
4) 1-(2-Carboxyphenylamino)-1-deoxy-D-ribulose 5-phosphate <=> Indoleglycerol phosphate. 1-(2-Carboxyphenylamino)-1-deoxy-D-ribulose 5-phosphate <=> Indoleglycerol phosphate + CO2 + H2O (R03508, EC 4.1.1.48). Catalysed by indole-3-glycerol phosphate synthase: trpC (F9278_10495).
5) Indoleglycerol phosphate <=> L-Tryptophan. L-Serine + Indoleglycerol phosphate <=> L-Tryptophan + D-Glyceraldehyde 3-phosphate + H2O (R02722, EC 4.2.1.20). Catalysed by tryptophan synthase alpha chain: F9278_10480; tryptophan synthase beta chain: trpB (F9278_10485).

## Riboflavin biosynthesis, plants and bacteria, GTP => riboflavin/FMN/FAD (module M00125, partly present)
1) GTP <=> 2,5-Diamino-6-(5-phospho-D-ribosylamino)pyrimidin-4(3H)-one. GTP + 4 H2O <=> Formate + 2,5-Diamino-6-(5-phospho-D-ribosylamino)pyrimidin-4(3H)-one + 2 Orthophosphate (R00425, EC 3.5.4.25). Catalysed by GTP cyclohydrolase II: F9278_22380, ribA (F9278_40075); 3,4-dihydroxy 2-butanone 4-phosphate synthase / GTP cyclohydrolase II: F9278_06700.
2) 2,5-Diamino-6-(5-phospho-D-ribosylamino)pyrimidin-4(3H)-one <=> 5-Amino-6-(5'-phosphoribosylamino)uracil. Reaction R03459. No gene is listed for this step.
3) 5-Amino-6-(5'-phosphoribosylamino)uracil <=> 5-Amino-6-(5'-phospho-D-ribitylamino)uracil. Reaction R03458. No gene is listed for this step.
4) 5-Amino-6-(5'-phospho-D-ribitylamino)uracil <=> 5-Amino-6-(1-D-ribitylamino)uracil. Reaction R07280. No gene is listed for this step.
5) New starting compound: D-Ribulose 5-phosphate <=> L-3,4-Dihydroxybutan-2-one 4-phosphate. D-Ribulose 5-phosphate <=> L-3,4-Dihydroxybutan-2-one 4-phosphate + Formate (R07281, EC 4.1.99.12). Catalysed by 3,4-dihydroxy 2-butanone 4-phosphate synthase / GTP cyclohydrolase II: F9278_06700.
6) 5-Amino-6-(1-D-ribitylamino)uracil + L-3,4-Dihydroxybutan-2-one 4-phosphate <=> 6,7-Dimethyl-8-(D-ribityl)lumazine. 5-Amino-6-(1-D-ribitylamino)uracil + L-3,4-Dihydroxybutan-2-one 4-phosphate <=> 6,7-Dimethyl-8-(D-ribityl)lumazine + 2 H2O + Orthophosphate (R04457, EC 2.5.1.78). Catalysed by 6,7-dimethyl-8-ribityllumazine synthase: F9278_06695.
7) 6,7-Dimethyl-8-(D-ribityl)lumazine <=> Riboflavin. 2 6,7-Dimethyl-8-(D-ribityl)lumazine <=> Riboflavin + 5-Amino-6-(1-D-ribitylamino)uracil (R00066, EC 2.5.1.9). Catalysed by riboflavin synthase: F9278_06710.
8) Riboflavin <=> FMN. ATP + Riboflavin <=> ADP + FMN (R00549, EC 2.7.1.26). Catalysed by riboflavin kinase / FMN adenylyltransferase: F9278_35950.
9) FMN <=> FAD. ATP + FMN <=> Diphosphate + FAD (R00161, EC 2.7.7.2). Catalysed by riboflavin kinase / FMN adenylyltransferase: F9278_35950.

## Glyoxylate cycle (module M00012, partly present)
1) Acetyl-CoA + Oxaloacetate <=> Citrate. Citrate + CoA <=> Acetyl-CoA + H2O + Oxaloacetate (R00351, EC 2.3.3.1). Catalysed by citrate synthase: F9278_04985, F9278_16255, F9278_20895.
2) Citrate <=> cis-Aconitate. Citrate <=> cis-Aconitate + H2O (R01325, EC 4.2.1.3). Catalysed by aconitate hydratase A / 2-methylisocitrate dehydratase: acnA (F9278_37440).
3) cis-Aconitate <=> Isocitrate. Isocitrate <=> cis-Aconitate + H2O (R01900, EC 4.2.1.3). Catalysed by aconitate hydratase A / 2-methylisocitrate dehydratase: acnA.
4) Isocitrate <=> Glyoxylate. Reaction R00479. No gene is listed for this step.
5) Acetyl-CoA + Glyoxylate <=> (S)-Malate. (S)-Malate + CoA <=> Acetyl-CoA + H2O + Glyoxylate (R00472, EC 2.3.3.9). Catalysed by malate synthase: F9278_39115.
6) (S)-Malate <=> Oxaloacetate. (S)-Malate + NAD+ <=> Oxaloacetate + NADH + H+ (R00342, EC 1.1.1.37). Catalysed by malate dehydrogenase: F9278_31305.

## Trehalose biosynthesis, D-glucose-1P => trehalose (module M00565, partly present)
1) D-Glucose 1-phosphate <=> ADP-glucose. ATP + D-Glucose 1-phosphate <=> Diphosphate + ADP-glucose (R00948, EC 2.7.7.27). Catalysed by glucose-1-phosphate adenylyltransferase: glgC (F9278_42420).
2) ADP-glucose <=> Amylose. Reaction R02421. No gene is listed for this step.
3) Amylose <=> Starch (R02110, EC 2.4.1.18). Catalysed by 1,4-alpha-glucan branching enzyme: glgB (F9278_03010), glgB (F9278_34230).
4) Starch <=> Maltodextrin. Starch + n H2O <=> (n+1) Maltodextrin (R11261, EC 3.2.1.68). Catalysed by isoamylase: glgX (F9278_02980), glgX (F9278_34305), glgX (F9278_38140).
5) Maltodextrin <=> 1-alpha-D-[(1->4)-alpha-D-Glucosyl](n-1)-alpha-D-glucopyranoside (R01824, EC 5.4.99.15). Catalysed by (1->4)-alpha-D-glucan 1-alpha-D-glucosylmutase: treY (F9278_38135).
6) 1-alpha-D-[(1->4)-alpha-D-Glucosyl](n-1)-alpha-D-glucopyranoside <=> alpha,alpha-Trehalose. 1-alpha-D-[(1->4)-alpha-D-Glucosyl](n-1)-alpha-D-glucopyranoside + H2O <=> alpha,alpha-Trehalose + Maltodextrin (R11256, EC 3.2.1.141). Catalysed by maltooligosyltrehalose trehalohydrolase: treZ (F9278_38110).

## Bacilysin biosynthesis, prephenate => bacilysin (module M00787, partly present)
1) Prephenate <=> 3-[(4R)-4-Hydroxycyclohexa-1,5-dien-1-yl]-2-oxopropanoate. Prephenate <=> 3-[(4R)-4-Hydroxycyclohexa-1,5-dien-1-yl]-2-oxopropanoate + CO2 (R10934, EC 4.1.1.100). Catalysed by prephenate decarboxylase: F9278_21515.
2) 3-[(4R)-4-Hydroxycyclohexa-1,5-dien-1-yl]-2-oxopropanoate <=> 3-[(1E,4R)-4-Hydroxycyclohex-2-en-1-ylidene]-2-oxopropanoate (R11065, EC 5.3.3.19). Catalysed by 3-[(4R)-4-hydroxycyclohexa-1,5-dien-1-yl]-2-oxopropanoate isomerase: F9278_21510.
3) 3-[(1E,4R)-4-Hydroxycyclohex-2-en-1-ylidene]-2-oxopropanoate => (3E)-3-[(1R,5R,6S)-5-Hydroxy-7-oxabicyclo[4.1.0]heptan-2-ylidene]-2-oxopropanoate. Reaction R11066. No gene is listed for this step.
4) (3E)-3-[(1R,5R,6S)-5-Hydroxy-7-oxabicyclo[4.1.0]heptan-2-ylidene]-2-oxopropanoate <=> 3-[(1R,2S,5R,6S)-5-Hydroxy-7-oxabicyclo[4.1.0]heptan-2-yl]-2-oxopropanoate. (3E)-3-[(1R,5R,6S)-5-Hydroxy-7-oxabicyclo[4.1.0]heptan-2-ylidene]-2-oxopropanoate + NADH + H+ <=> 3-[(1R,2S,5R,6S)-5-Hydroxy-7-oxabicyclo[4.1.0]heptan-2-yl]-2-oxopropanoate + NAD+ (R11067). Catalysed by bacilysin biosynthesis oxidoreductase BacG: F9278_21505.
5) 3-[(1R,2S,5R,6S)-5-Hydroxy-7-oxabicyclo[4.1.0]heptan-2-yl]-2-oxopropanoate <=> L-Dihydroanticapsin. Reaction R11068. No gene is listed for this step.
6) L-Dihydroanticapsin <=> L-Anticapsin. L-Dihydroanticapsin + NAD+ <=> L-Anticapsin + NADH + H+ (R10917, EC 1.1.1.385). Catalysed by dihydroanticapsin dehydrogenase: F9278_21500.
7) L-Anticapsin <=> Bacilysin. Reaction R11064. No gene is listed for this step.

## Phenylalanine biosynthesis, chorismate => phenylpyruvate => phenylalanine (module M00024, partly present)
1) Chorismate <=> Prephenate (R01715, EC 5.4.99.5). Catalysed by chorismate mutase: F9278_10330; chorismate mutase: F9278_31105; chorismate mutase: aroH (F9278_08635).
2) Prephenate <=> Phenylpyruvate. Prephenate <=> Phenylpyruvate + H2O + CO2 (R01373, EC 4.2.1.51). Catalysed by prephenate dehydratase: pheA (F9278_23480).
3) Phenylpyruvate <=> L-Phenylalanine. L-Phenylalanine + 2-Oxoglutarate <=> Phenylpyruvate + L-Glutamate (R00694, EC 2.6.1.1, 2.6.1.9). Catalysed by aspartate aminotransferase: F9278_30475; histidinol-phosphate aminotransferase: F9278_09285, F9278_10555, hisC, F9278_37020.

## Ergothioneine biosynthesis, bacteria, histidine => ergothioneine (module M01062, partly present)
1) L-Glutamate + L-Cysteine => gamma-L-Glutamyl-L-cysteine. ATP + L-Glutamate + L-Cysteine <=> ADP + Orthophosphate + gamma-L-Glutamyl-L-cysteine (R00894, EC 6.3.2.2). Catalysed by glutamate---cysteine ligase: egtA (F9278_42720).
2) New starting compound: L-Histidine => Hercynine. L-Histidine + 3 S-Adenosyl-L-methionine + H+ <=> Hercynine + 3 S-Adenosyl-L-homocysteine (R01169, EC 2.1.1.44). Catalysed by L-histidine Nalpha-methyltransferase: egtD (F9278_42705).
3) gamma-L-Glutamyl-L-cysteine + Hercynine => gamma-L-Glutamyl-S-(hercyn-2-yl)-L-cysteine S-oxide. Hercynine + gamma-L-Glutamyl-L-cysteine + Oxygen <=> gamma-L-Glutamyl-S-(hercyn-2-yl)-L-cysteine S-oxide + H2O (R11013, EC 1.14.99.50). Catalysed by gamma-glutamyl hercynylcysteine S-oxide synthase: F9278_42715.
4) gamma-L-Glutamyl-S-(hercyn-2-yl)-L-cysteine S-oxide => S-(Hercyn-2-yl)-L-cysteine S-oxide. gamma-L-Glutamyl-S-(hercyn-2-yl)-L-cysteine S-oxide + H2O <=> S-(Hercyn-2-yl)-L-cysteine S-oxide + L-Glutamate (R11021, EC 3.5.1.118). Catalysed by gamma-glutamyl hercynylcysteine S-oxide hydrolase: egtC (F9278_42710).
5) S-(Hercyn-2-yl)-L-cysteine S-oxide => Ergothioneine. Reaction R11023. No gene is listed for this step.
